lipid IVA biosynthesis (P. gingivalis) in an organism or community that the file does not name
Subsystem of CFT073 (PaulineGHG/aucomana), a genome-scale metabolic model of an organism or community that the file does not name. It holds 9 reactions and 6 genes.

1. Acyl-[acyl-carrier-protein]--UDP-N- acetylglucosamine O-acyltransferase
   UDP-N-acetyl-α-D-glucosamine + a (3R)-3-hydroxy-13-methyltetradecanoyl-[acp] => UDP-3-O-[(3R)-3-hydroxy-13-methyltetradecanoyl]-N-acetyl-α-D-glucosamine + a soluble [acyl-carrier protein]  (cytosol)
   Genes: (c0218) or (c0216)

2. RXN-22242
   UDP-3-O-[(3R)-3-hydroxy-13-methyltetradecanoyl]-N-acetyl-α-D-glucosamine + H2O => UDP-3-O-[(3R)-3-hydroxy-13-methyltetradecanoyl]-α-D-glucosamine + acetate  (cytosol)
   Genes: c0114

3. UDP-3-O-[3-hydroxymyristoyl] glucosamine N-acyltransferase
   a (3R)-3-hydroxy-15-methylhexanoyl-[acp] + UDP-3-O-[(3R)-3-hydroxy-13-methyltetradecanoyl]-α-D-glucosamine => UDP-2-N-[(3R)-3-hydroxy-15-methylhexadecanoyl]-3-O-[(3R)-3-hydroxy-13-methyltetradecanoyl]-α-D-glucosamine + a soluble [acyl-carrier protein] + H+  (cytosol)
   Genes: c0216

4. Lipid-A-disaccharide synthase
   UDP-2-N-[(3R)-3-hydroxy-15-methylhexadecanoyl]-3-O-[(3R)-3-hydroxy-13-methyltetradecanoyl]-α-D-glucosamine + lipid X (P. gingivalis) => lipid A disaccharide (P. gingivalis) + UDP + H+  (cytosol)
   Genes: c0219

5. RXN-22238
   lipid A disaccharide (P. gingivalis) + ATP => ADP + H+ + lipid IVA (P. gingivalis)  (cytosol)
   Genes: predicted_EcHS_A1022_vs_AE014075.1;predicted_LF82_1229_vs_AE014075.1;predicted_ECIAI1_0956_vs_AE014075.1;predicted_UTI89_C0986_vs_AE014075.1;predicted_EC042_1005_vs_AE014075.1

6. Acyl-[acyl-carrier-protein]--UDP-N- acetylglucosamine O-acyltransferase
   a (3R)-3-hydroxyhexadecanoyl-[acyl-carrier protein] + UDP-N-acetyl-α-D-glucosamine => UDP-3-O-[(3R)-3-hydroxyhexanoyl]-N-acetyl-α-D-glucosamine + a soluble [acyl-carrier protein]  (cytosol)
   Genes: (c0218) or (c0216)

7. RXN-22247
   UDP-3-O-[(3R)-3-hydroxyhexanoyl]-N-acetyl-α-D-glucosamine + H2O => UDP-3-O-[(3R)-3-hydroxy-hexadecanoyl]-α-D-glucosamine + acetate  (cytosol)
   Genes: c0114

8. UDP-3-O-[3-hydroxymyristoyl] glucosamine N-acyltransferase
   a (3R)-3-hydroxy-15-methylhexanoyl-[acp] + UDP-3-O-[(3R)-3-hydroxy-hexadecanoyl]-α-D-glucosamine => UDP-2-N-[(3R)-3-hydroxy-16-methylhexadecanoyl]-3-O-[(3R)-3-hydroxyhexadecanoyl]-α-D-glucosamine + a soluble [acyl-carrier protein] + H+  (cytosol)
   Genes: c0216

9. UDP-2,3-diacylglucosamine hydrolase
   UDP-2-N-[(3R)-3-hydroxy-16-methylhexadecanoyl]-3-O-[(3R)-3-hydroxyhexadecanoyl]-α-D-glucosamine + H2O => lipid X (P. gingivalis) + UMP + 2 H+  (cytosol)
   Genes: c0639